One subsystem of Path2Models BMID000000141623, a genome-scale metabolic model of Halorubrum lacusprofundi (strain ATCC 49239 / DSM 5036 / JCM 8891 / ACAM 34): 1 reaction and 2 genes.
The model assigns no subsystems; reactions are grouped by the KEGG pathway of their KEGG reaction, so a group may be only a fragment of its pathway. Arrows are two-way because the pipeline did not curate directions.

- H2O + (E)-2-benzylidenesuccinyl-CoA(5-) <-> 2-carboxymethyl-3-hydroxyphenylpropionyl-CoA in the intracellular. R05599 (EC 4.2.1.-), encoded by MetaCyc_GIWW_1142_MONOMER or MetaCyc_GIWW_2243_MONOMER.

Subsystem: Toluene degradation